# Microbial metabolism in diverse environments - Geobacillus thermodenitrificans (part 2 of 2)
KEGG pathway gtn01120
Organism: Geobacillus thermodenitrificans (Prokaryotes > Bacteria > Bacilli > Geobacillus)
Derived from the reference map by orthology, which does not show that the pathway is active here.

Further reactions
- Hydroxypyruvate <=> D-Glycerate. D-Glycerate + NAD+ <=> Hydroxypyruvate + NADH + H+ (R01388, EC 1.1.1.26). Catalysed by glyoxylate reductase: GTNG_2915.
- D-Glycerate <=> 2-Phospho-D-glycerate. D-Glycerate + ATP <=> 2-Phospho-D-glycerate + ADP (R08572, EC 2.7.1.165). Catalysed by glycerate 2-kinase: GTNG_3399.
- 2-Phospho-D-glycerate <=> Phosphoenolpyruvate. 2-Phospho-D-glycerate <=> Phosphoenolpyruvate + H2O (R00658, EC 4.2.1.11). Catalysed by enolase 1/2/3: eno (GTNG_3003).
- Acetate <=> Acetyl-CoA. ATP + Acetate + CoA <=> AMP + Diphosphate + Acetyl-CoA (R00235, EC 6.2.1.1). Catalysed by acetyl-CoA synthetase: GTNG_2686, GTNG_2696, GTNG_2711.
- 10-Formyltetrahydrofolate <=> 5,10-Methenyltetrahydrofolate. 5,10-Methenyltetrahydrofolate + H2O <=> 10-Formyltetrahydrofolate + H+ (R01655, EC 3.5.4.9). Catalysed by methylenetetrahydrofolate dehydrogenase (NADP+) / methenyltetrahydrofolate cyclohydrolase: GTNG_2327.
- 5,10-Methenyltetrahydrofolate <=> 5,10-Methylenetetrahydrofolate. 5,10-Methylenetetrahydrofolate + NADP+ <=> 5,10-Methenyltetrahydrofolate + NADPH (R01220, EC 1.5.1.5). Catalysed by methylenetetrahydrofolate dehydrogenase (NADP+) / methenyltetrahydrofolate cyclohydrolase: GTNG_2327.
- 5,10-Methylenetetrahydrofolate <=> 5-Methyltetrahydrofolate. 5-Methyltetrahydrofolate + NAD+ <=> 5,10-Methylenetetrahydrofolate + NADH + H+ (R07168, EC 1.5.1.54). Catalysed by methionine synthase / methylenetetrahydrofolate reductase (NADH): GTNG_0622.
- (2R)-O-Phospho-3-sulfolactate <=> (2R)-3-Sulfolactate. (2R)-O-Phospho-3-sulfolactate + H2O <=> (2R)-3-Sulfolactate + Orthophosphate (R05789, EC 3.1.3.71). Catalysed by 2-phosphosulfolactate phosphatase: GTNG_0895.
- (2R)-3-Sulfolactate <=> 3-Sulfopyruvate. (2R)-3-Sulfolactate + NAD+ <=> 3-Sulfopyruvate + NADH + H+ (R07136, EC 1.1.1.37). Catalysed by malate dehydrogenase: GTNG_2658.
- D-Galactonate <=> 2-Dehydro-3-deoxy-D-galactonate. D-Galactonate <=> 2-Dehydro-3-deoxy-D-galactonate + H2O (R03033, EC 4.2.1.6). Catalysed by galactonate dehydratase: GTNG_1855.
- L-Aspartate <=> 4-Phospho-L-aspartate. ATP + L-Aspartate <=> ADP + 4-Phospho-L-aspartate (R00480, EC 2.7.2.4). Catalysed by aspartate kinase: GTNG_1130, GTNG_3114.
- 4-Phospho-L-aspartate <=> L-Aspartate 4-semialdehyde. L-Aspartate 4-semialdehyde + Orthophosphate + NADP+ <=> 4-Phospho-L-aspartate + NADPH + H+ (R02291, EC 1.2.1.11). Catalysed by aspartate-semialdehyde dehydrogenase: GTNG_1129.
- L-Ribulose 5-phosphate <=> D-Xylulose 5-phosphate (R05850, EC 5.1.3.4). Catalysed by L-ribulose-5-phosphate 4-epimerase: GTNG_1797.
- 3-Oxopropanoate <=> Acetyl-CoA. 3-Oxopropanoate + CoA + NAD+ <=> Acetyl-CoA + CO2 + NADH + H+ (R00705, EC 1.2.1.18, 1.2.1.27). Catalysed by malonate-semialdehyde dehydrogenase (acetylating) / methylmalonate-semialdehyde dehydrogenase: GTNG_1806, GTNG_1849.
- 3-Oxopropanoate <=> Acetyl-CoA. 3-Oxopropanoate + CoA + NADP+ <=> Acetyl-CoA + CO2 + NADPH + H+ (R00706, EC 1.2.1.18). Catalysed by malonate-semialdehyde dehydrogenase (acetylating) / methylmalonate-semialdehyde dehydrogenase: GTNG_1806, GTNG_1849.
- Oxaloacetate <=> Phosphoenolpyruvate. ATP + Oxaloacetate <=> ADP + Phosphoenolpyruvate + CO2 (R00341, EC 4.1.1.49). Catalysed by phosphoenolpyruvate carboxykinase (ATP): GTNG_2751.
- Ectoine <=> N(alpha)-Acetyl-L-2,4-diaminobutyrate. Ectoine + H2O <=> N(alpha)-Acetyl-L-2,4-diaminobutyrate (R09800, EC 3.5.4.44). Catalysed by ectoine hydrolase: GTNG_2272, GTNG_2288.
- Nitrate <=> Nitrite. Nitrate + Hydroquinone <=> Nitrite + Quinone + H2O (R09497, EC 1.7.5.1). Catalysed by nitrate reductase / nitrite oxidoreductase, alpha subunit: narG, narG2; nitrate reductase / nitrite oxidoreductase, beta subunit: narH, narH2; nitrate reductase gamma subunit: narI, narI2.
- Thiosulfate <=> Tetrathionate. 2 Thiosulfate + Decylubiquinone <=> Tetrathionate + Decylubiquinol (R07177, EC 1.8.5.2). Catalysed by thiosulfate dehydrogenase (quinone) large subunit: GTNG_0781, GTNG_2031.
- Acetaldehyde <=> Acetate. Acetaldehyde + NAD+ + H2O <=> Acetate + NADH + H+ (R00710, EC 1.2.1.3). Catalysed by aldehyde dehydrogenase (NAD+): GTNG_0293, paaZ (GTNG_1922).
- Acetaldehyde <=> Acetate. Acetaldehyde + NADP+ + H2O <=> Acetate + NADPH + H+ (R00711, EC 1.2.1.-). Catalysed by aldehyde dehydrogenase: GTNG_3117.
- Glycolate <=> Glyoxylate. Glycolate + Oxygen <=> Glyoxylate + Hydrogen peroxide (R00475, EC 1.1.3.15). Catalysed by glycolate dehydrogenase FAD-linked subunit: GTNG_0371, GTNG_1383; glycolate dehydrogenase FAD-binding subunit: GTNG_1381; glycolate dehydrogenase iron-sulfur subunit: GTNG_0372, GTNG_1382.
- Glycolate <=> Glyoxylate. Glycolate + Acceptor <=> Glyoxylate + Reduced acceptor (R00476, EC 1.1.99.14). Catalysed by glycolate dehydrogenase FAD-linked subunit: GTNG_0371, GTNG_1383; glycolate dehydrogenase FAD-binding subunit: GTNG_1381; glycolate dehydrogenase iron-sulfur subunit: GTNG_0372, GTNG_1382.
- Glycolate <=> Glyoxylate. Glycolate + NAD+ <=> Glyoxylate + NADH + H+ (R00717, EC 1.1.1.26). Catalysed by glyoxylate reductase: GTNG_2915.
- Succinate <=> Succinyl-CoA. Succinyl-CoA + Acetate <=> Acetyl-CoA + Succinate (R10343, EC 2.8.3.18). Catalysed by succinyl-CoA:acetate CoA-transferase: GTNG_2784.
- (S)-Malate <=> Glyoxylate. (S)-Malate + CoA <=> Acetyl-CoA + H2O + Glyoxylate (R00472, EC 2.3.3.9). Catalysed by malate synthase: GTNG_1384.
- Pyruvate <=> Phosphoenolpyruvate. ATP + Pyruvate <=> ADP + Phosphoenolpyruvate (R00200, EC 2.7.1.40). Catalysed by pyruvate kinase: pykA (GTNG_2663), GTNG_2971.
- Pyruvate <=> Acetyl-CoA. Pyruvate + CoA + NAD+ <=> Acetyl-CoA + CO2 + NADH + H+ (R00209, EC 1.2.1.104). Catalysed by pyruvate dehydrogenase E1 component subunit alpha: GTNG_0922, GTNG_3138; pyruvate dehydrogenase E1 component subunit beta: GTNG_0923, GTNG_3137; dihydrolipoyl dehydrogenase: GTNG_0925, GTNG_2308; pyruvate dehydrogenase E2 component (dihydrolipoyllysine-residue acetyltransferase): GTNG_0619, GTNG_0924, GTNG_3139.
- (S)-3-Hydroxybutanoyl-CoA <=> Acetoacetyl-CoA. (S)-3-Hydroxybutanoyl-CoA + NADP+ <=> Acetoacetyl-CoA + NADPH + H+ (R01976, EC 1.1.1.157). Catalysed by 3-hydroxybutyryl-CoA dehydrogenase: GTNG_1174, paaH, GTNG_3340.
- Adipyl-CoA <=> 5-Carboxy-2-pentenoyl-CoA. Adipyl-CoA + FAD <=> 5-Carboxy-2-pentenoyl-CoA + FADH2 (R06943, EC 1.3.99.-). Catalysed by acyl-CoA dehydrogenase: GTNG_0178.
- L-Glutamate <=> L-Glutamine. 2 L-Glutamate + NADP+ <=> L-Glutamine + 2-Oxoglutarate + NADPH + H+ (R00114, EC 1.4.1.13). Catalysed by glutamate synthase (NADPH) large chain: GTNG_1292; glutamate synthase (NADPH) small chain: GTNG_1293.
- L-Glutamate <=> 2-Oxoglutarate. L-Glutamate + NAD+ + H2O <=> 2-Oxoglutarate + Ammonia + NADH + H+ (R00243, EC 1.4.1.2). Catalysed by glutamate dehydrogenase: GTNG_2171.
- 2-Oxoglutarate <=> Succinyl-CoA. 2-Oxoglutarate + CoA + NAD+ <=> Succinyl-CoA + CO2 + NADH + H+ (R08549, EC 1.2.1.105). Catalysed by 2-oxoglutarate dehydrogenase E1 component: GTNG_0885; dihydrolipoyl dehydrogenase: GTNG_0925, GTNG_2308; 2-oxoglutarate dehydrogenase E2 component (dihydrolipoamide succinyltransferase): GTNG_0886.
- 4-Aminobutanoate <=> Succinate semialdehyde. 4-Aminobutanoate + 2-Oxoglutarate <=> Succinate semialdehyde + L-Glutamate (R01648, EC 2.6.1.19). Catalysed by 4-aminobutyrate aminotransferase: GTNG_1828.
- L-Glutamyl-tRNA(Glu) <=> (S)-4-Amino-5-oxopentanoate. L-Glutamyl-tRNA(Glu) + NADPH + H+ <=> (S)-4-Amino-5-oxopentanoate + tRNA(Glu) + NADP+ (R04109, EC 1.2.1.70). Catalysed by glutamyl-tRNA reductase: hemA (GTNG_2576).
- (S)-4-Amino-5-oxopentanoate <=> 5-Aminolevulinate. 5-Aminolevulinate <=> (S)-4-Amino-5-oxopentanoate (R02272, EC 5.4.3.8). Catalysed by glutamate-1-semialdehyde 2,1-aminomutase: GTNG_0483, hemL (GTNG_2571).
- 5-Aminolevulinate <=> Porphobilinogen. 2 5-Aminolevulinate <=> Porphobilinogen + 2 H2O (R00036, EC 4.2.1.24). Catalysed by porphobilinogen synthase: hemB (GTNG_2572).
- Porphobilinogen <=> Hydroxymethylbilane. 4 Porphobilinogen + H2O <=> Hydroxymethylbilane + 4 Ammonia (R00084, EC 2.5.1.61). Catalysed by hydroxymethylbilane synthase: hemC (GTNG_2574).
- Hydroxymethylbilane <=> Uroporphyrinogen III. Hydroxymethylbilane <=> Uroporphyrinogen III + H2O (R03165, EC 4.2.1.75). Catalysed by uroporphyrinogen-III synthase: GTNG_1719, hemD (GTNG_2573).
- Uroporphyrinogen III <=> Precorrin 2. 2 S-Adenosyl-L-methionine + Uroporphyrinogen III <=> 2 S-Adenosyl-L-homocysteine + Precorrin 2 (R03194, EC 2.1.1.107). Catalysed by uroporphyrin-III C-methyltransferase: GTNG_0385, GTNG_1682.
- Isocitrate <=> Glyoxylate. Isocitrate <=> Succinate + Glyoxylate (R00479, EC 4.1.3.1). Catalysed by isocitrate/methylisocitrate lyase: GTNG_0583.
- 3-Phospho-D-glycerate <=> 3-Phosphonooxypyruvate. 3-Phospho-D-glycerate + NAD+ <=> 3-Phosphonooxypyruvate + NADH + H+ (R01513, EC 1.1.1.95). Catalysed by D-3-phosphoglycerate dehydrogenase / 2-oxoglutarate reductase: GTNG_1853, GTNG_2184.
- Glycerone phosphate <=> Methylglyoxal. Glycerone phosphate <=> Methylglyoxal + Orthophosphate (R01016, EC 4.2.3.3). Catalysed by methylglyoxal synthase: GTNG_2118.
- D-Ribose 5-phosphate <=> 5-Phospho-alpha-D-ribose 1-diphosphate. ATP + D-Ribose 5-phosphate <=> AMP + 5-Phospho-alpha-D-ribose 1-diphosphate (R01049, EC 2.7.6.1). Catalysed by ribose-phosphate pyrophosphokinase: GTNG_0044.
- Glutaryl-CoA <=> Glutaconyl-1-CoA. Glutaryl-CoA + Acceptor <=> Glutaconyl-1-CoA + Reduced acceptor (R05579, EC 1.3.99.32). Catalysed by glutaryl-CoA dehydrogenase (non-decarboxylating): GTNG_0452.
- D-Lysine <=> 6-Amino-2-oxohexanoate. D-Lysine + 2-Oxo acid <=> 6-Amino-2-oxohexanoate + D-Amino acid (R02851, EC 2.6.1.21). Catalysed by D-alanine transaminase: GTNG_0579.
- L-Serine <=> O-Acetyl-L-serine. L-Serine + Acetyl-CoA <=> O-Acetyl-L-serine + CoA (R00586, EC 2.3.1.30). Catalysed by serine O-acetyltransferase: GTNG_0084.
- Hydrogen sulfide + O-Acetyl-L-serine <=> Acetate + L-Cysteine. O-Acetyl-L-serine + Hydrogen sulfide <=> L-Cysteine + Acetate (R00897, EC 2.5.1.47). Catalysed by cysteine synthase: GTNG_0065, GTNG_1373.
- L-Serine <=> 5,10-Methylenetetrahydromethanopterin. L-Serine + 5,6,7,8-Tetrahydromethanopterin <=> 5,10-Methylenetetrahydromethanopterin + Glycine + H2O (R09099, EC 2.1.2.1). Catalysed by glycine hydroxymethyltransferase: GTNG_3314.
- 2-Phospho-D-glycerate <=> 3-Phospho-D-glycerate (R01518, EC 5.4.2.12). Catalysed by 2,3-bisphosphoglycerate-independent phosphoglycerate mutase: GTNG_3004.
- alpha-D-Glucose 6-phosphate <=> beta-D-Fructose 6-phosphate (R02740, EC 5.3.1.9). Catalysed by glucose-6-phosphate isomerase: pgi.
- Formate <=> CO2. Formate + NAD+ <=> H+ + CO2 + NADH (R00519, EC 1.17.1.9). Catalysed by formate dehydrogenase major subunit: GTNG_0464.
- D-Gluconic acid <=> 6-Phospho-D-gluconate. ATP + D-Gluconic acid <=> ADP + 6-Phospho-D-gluconate (R01737, EC 2.7.1.12). Catalysed by gluconokinase: GTNG_1836.
- L-Aspartate 4-semialdehyde <=> (2S,4S)-4-Hydroxy-2,3,4,5-tetrahydrodipicolinate. L-Aspartate 4-semialdehyde + Pyruvate <=> (2S,4S)-4-Hydroxy-2,3,4,5-tetrahydrodipicolinate + H2O (R10147, EC 4.3.3.7). Catalysed by 4-hydroxy-tetrahydrodipicolinate synthase: GTNG_1131, hpaD (GTNG_2990).
- 5-Hydroxyectoine <=> (2S,3S)-2-Acetamido-3-hydroxy-4-aminobutyrate. 5-Hydroxyectoine + H2O <=> (2S,3S)-2-Acetamido-3-hydroxy-4-aminobutyrate (R13638, EC 3.5.4.44). Catalysed by ectoine hydrolase: GTNG_2272, GTNG_2288.
- 3-Hydroxypimeloyl-CoA <=> 3-Oxopimeloyl-CoA. 3-Hydroxypimeloyl-CoA + NAD+ <=> 3-Oxopimeloyl-CoA + NADH + H+ (R05305, EC 1.1.1.35). Catalysed by 3-hydroxyacyl-CoA dehydrogenase: GTNG_2960.
- 3-Oxopimeloyl-CoA <=> Glutaryl-CoA. 3-Oxopimeloyl-CoA + CoA <=> Glutaryl-CoA + Acetyl-CoA (R05586, EC 2.3.1.16). Catalysed by acetyl-CoA acyltransferase: GTNG_1175, GTNG_2959.
- Ammonia <=> L-Glutamine. ATP + L-Glutamate + Ammonia <=> ADP + Orthophosphate + L-Glutamine (R00253, EC 6.3.1.2). Catalysed by glutamine synthetase: GTNG_1182, GTNG_1483.
- Allantoate <=> (S)-Ureidoglycine. Allantoate + H2O <=> (S)-Ureidoglycine + Ammonia + CO2 (R02423, EC 3.5.3.9). Catalysed by allantoate deiminase: GTNG_3186.
- 3'-Phosphoadenylyl sulfate <=> Adenylyl sulfate. 3'-Phosphoadenylyl sulfate + H2O <=> Adenylyl sulfate + Orthophosphate (R00508, EC 3.1.3.7). Catalysed by bifunctional oligoribonuclease and PAP phosphatase NrnA: GTNG_2671.
- O-Succinyl-L-homoserine + Hydrogen sulfide <=> L-Homocysteine + Succinate (R01288, EC 2.5.1.48). Catalysed by cystathionine gamma-synthase: GTNG_0745, GTNG_2270.
- Thiosulfate <=> Sulfite. Thiosulfate + Cyanide ion <=> Sulfite + Thiocyanate (R01931, EC 2.8.1.1). Catalysed by thiosulfate/3-mercaptopyruvate sulfurtransferase: GTNG_1406.
- D-Glucose 1-phosphate <=> UDP-glucose. UTP + D-Glucose 1-phosphate <=> Diphosphate + UDP-glucose (R00289, EC 2.7.7.9). Catalysed by UTP--glucose-1-phosphate uridylyltransferase: GTNG_3200, gtaB (GTNG_3264).
- UDP-glucose <=> UDP-glucuronate. UDP-glucose + H2O + 2 NAD+ <=> UDP-glucuronate + 2 NADH + 2 H+ (R00286, EC 1.1.1.22). Catalysed by UDPglucose 6-dehydrogenase: GTNG_0722.
- D-Fructose 1-phosphate <=> Glycerone phosphate. D-Fructose 1-phosphate <=> Glycerone phosphate + D-Glyceraldehyde (R02568, EC 4.1.2.13). Catalysed by fructose-bisphosphate aldolase, class II: fbaA, GTNG_3331.
- alpha-D-Glucose <=> beta-D-Glucose (R01602, EC 5.1.3.3). Catalysed by aldose 1-epimerase: GTNG_1777.
- beta-D-Glucose <=> beta-D-Glucose 6-phosphate. ATP + beta-D-Glucose <=> ADP + beta-D-Glucose 6-phosphate (R01600, EC 2.7.1.2). Catalysed by glucokinase: GTNG_2381.
- alpha-D-Glucose <=> alpha-D-Glucose 6-phosphate. ATP + alpha-D-Glucose <=> ADP + alpha-D-Glucose 6-phosphate (R01786, EC 2.7.1.2). Catalysed by glucokinase: GTNG_2381.
- D-Glucose 1-phosphate <=> alpha-D-Glucose 6-phosphate (R00959, EC 5.4.2.2). Catalysed by phosphoglucomutase: GTNG_0513; phosphomannomutase / phosphoglucomutase: manB (GTNG_0338).
- Butanal <=> Butanoyl-CoA. Butanal + CoA + NAD+ <=> Butanoyl-CoA + NADH + H+ (R01172, EC 1.2.1.10). Catalysed by acetaldehyde dehydrogenase: nbaJ.
- Butanoyl-CoA <=> Crotonoyl-CoA. Butanoyl-CoA + FAD <=> FADH2 + Crotonoyl-CoA (R01175, EC 1.3.8.1). Catalysed by butyryl-CoA dehydrogenase: GTNG_3338.
- myo-Inositol <=> 2,4,6/3,5-Pentahydroxycyclohexanone. myo-Inositol + NAD+ <=> 2,4,6/3,5-Pentahydroxycyclohexanone + NADH + H+ (R01183, EC 1.1.1.18). Catalysed by myo-inositol 2-dehydrogenase / D-chiro-inositol 1-dehydrogenase: GTNG_1811, GTNG_1817.
- 2,4,6/3,5-Pentahydroxycyclohexanone <=> 3D-3,5/4-Trihydroxycyclohexane-1,2-dione. 2,4,6/3,5-Pentahydroxycyclohexanone <=> 3D-3,5/4-Trihydroxycyclohexane-1,2-dione + H2O (R02782, EC 4.2.1.44). Catalysed by inosose dehydratase: iolE (GTNG_1809).
- 3D-3,5/4-Trihydroxycyclohexane-1,2-dione <=> 5-Deoxy-D-glucuronate. 3D-3,5/4-Trihydroxycyclohexane-1,2-dione + H2O <=> 5-Deoxy-D-glucuronate (R08603, EC 3.7.1.22). Catalysed by 3D-(3,5/4)-trihydroxycyclohexane-1,2-dione acylhydrolase (decyclizing): iolD (GTNG_1810).
- 5-Deoxy-D-glucuronate <=> 2-Deoxy-5-keto-D-gluconic acid (R08503, EC 5.3.1.30). Catalysed by 5-deoxy-glucuronate isomerase: iolB (GTNG_1808).
- 2-Deoxy-5-keto-D-gluconic acid <=> 2-Deoxy-5-keto-D-gluconic acid 6-phosphate. 2-Deoxy-5-keto-D-gluconic acid + ATP <=> 2-Deoxy-5-keto-D-gluconic acid 6-phosphate + ADP (R05661, EC 2.7.1.92). Catalysed by 5-dehydro-2-deoxygluconokinase: GTNG_1807.
- Benzoyl phosphate <=> Benzoate. Benzoyl phosphate + H2O <=> Benzoate + Orthophosphate (R01421, EC 3.6.1.7). Catalysed by acylphosphatase: GTNG_0383.
- D-Glucuronate <=> D-Fructuronate (R01482, EC 5.3.1.12). Catalysed by glucuronate isomerase: uxaC.
- L-Homoserine <=> O-Phospho-L-homoserine. ATP + L-Homoserine <=> ADP + O-Phospho-L-homoserine (R01771, EC 2.7.1.39). Catalysed by homoserine kinase: GTNG_2912.
- O-Phospho-L-homoserine <=> L-Threonine. O-Phospho-L-homoserine + H2O <=> L-Threonine + Orthophosphate (R01466, EC 4.2.3.1). Catalysed by threonine synthase: GTNG_1658, GTNG_2913.
- L-Homoserine <=> L-Aspartate 4-semialdehyde. L-Homoserine + NAD+ <=> L-Aspartate 4-semialdehyde + NADH + H+ (R01773, EC 1.1.1.3). Catalysed by homoserine dehydrogenase: GTNG_2268, GTNG_2914.
- L-Homoserine <=> L-Aspartate 4-semialdehyde. L-Homoserine + NADP+ <=> L-Aspartate 4-semialdehyde + NADPH + H+ (R01775, EC 1.1.1.3). Catalysed by homoserine dehydrogenase: GTNG_2268, GTNG_2914.
- L-Homoserine <=> O-Succinyl-L-homoserine. Succinyl-CoA + L-Homoserine <=> CoA + O-Succinyl-L-homoserine (R01777, EC 2.3.1.46). Catalysed by homoserine O-succinyltransferase/O-acetyltransferase: GTNG_1680.
- (S)-Lactate <=> Pyruvate. (S)-Lactate + NAD+ <=> Pyruvate + NADH + H+ (R00703, EC 1.1.1.27). Catalysed by L-lactate dehydrogenase: ldh (GTNG_0487).
- 4-Hydroxyphenylacetate <=> 3,4-Dihydroxyphenylacetate. 4-Hydroxyphenylacetate + Oxygen + NADH + H+ <=> 3,4-Dihydroxyphenylacetate + NAD+ + H2O (R02698, EC 1.14.14.9). Catalysed by 4-hydroxyphenylacetate 3-monooxygenase: hpaB (GTNG_2992); anthranilate 3-monooxygenase (FAD) / 4-hydroxyphenylacetate 3-monooxygenase: GTNG_3160; FAD reductase [NAD(P)H]: GTNG_3158.
- N-Succinyl-LL-2,6-diaminoheptanedioate <=> LL-2,6-Diaminoheptanedioate. N-Succinyl-LL-2,6-diaminoheptanedioate + H2O <=> Succinate + LL-2,6-Diaminoheptanedioate (R02734, EC 3.5.1.18). Catalysed by succinyl-diaminopimelate desuccinylase: GTNG_0290, GTNG_2735.
- LL-2,6-Diaminoheptanedioate <=> meso-2,6-Diaminoheptanedioate (R02735, EC 5.1.1.7). Catalysed by diaminopimelate epimerase: GTNG_2907.
- meso-2,6-Diaminoheptanedioate <=> L-Lysine. meso-2,6-Diaminoheptanedioate <=> L-Lysine + CO2 (R00451, EC 4.1.1.20). Catalysed by diaminopimelate decarboxylase: GTNG_2231.
- D-Fructose <=> D-Fructose 1-phosphate. Protein N(pi)-phospho-L-histidine + D-Fructose <=> Protein histidine + D-Fructose 1-phosphate (R03232, EC 2.7.1.202). Catalysed by fructose PTS system EIIBC or EIIC component: GTNG_1726, GTNG_3217.
- D-Allose 6-phosphate <=> D-Allulose 6-phosphate (R09030, EC 5.3.1.6). Catalysed by ribose 5-phosphate isomerase B: GTNG_3316.
- 3-Hydroxy-3-(4-methylpent-3-en-1-yl)glutaryl-CoA <=> 7-Methyl-3-oxo-6-octenoyl-CoA. 3-Hydroxy-3-(4-methylpent-3-en-1-yl)glutaryl-CoA <=> 7-Methyl-3-oxo-6-octenoyl-CoA + Acetate (R08090, EC 4.1.3.4). Catalysed by hydroxymethylglutaryl-CoA lyase: GTNG_1450.
- 7-Methyl-3-oxo-6-octenoyl-CoA <=> 5-Methylhex-4-enoyl-CoA + Acetyl-CoA. 7-Methyl-3-oxo-6-octenoyl-CoA + CoA <=> 5-Methylhex-4-enoyl-CoA + Acetyl-CoA (R08091, EC 2.3.1.16). Catalysed by acetyl-CoA acyltransferase: GTNG_1175, GTNG_2959.
- (2E)-5-Methylhexa-2,4-dienoyl-CoA <=> 3-Hydroxy-5-methylhex-4-enoyl-CoA. (2E)-5-Methylhexa-2,4-dienoyl-CoA + H2O <=> 3-Hydroxy-5-methylhex-4-enoyl-CoA (R08093, EC 4.2.1.17). Catalysed by enoyl-CoA hydratase: paaF.
- 5-Methyl-3-oxo-4-hexenoyl-CoA <=> 3-Methylcrotonyl-CoA. 5-Methyl-3-oxo-4-hexenoyl-CoA + CoA <=> 3-Methylcrotonyl-CoA + Acetyl-CoA (R08095, EC 2.3.1.16). Catalysed by acetyl-CoA acyltransferase: GTNG_1175, GTNG_2959.
- O-Phospho-L-serine <=> 3-Phosphonooxypyruvate. O-Phospho-L-serine + 2-Oxoglutarate <=> 3-Phosphonooxypyruvate + L-Glutamate (R04173, EC 2.6.1.52). Catalysed by phosphoserine aminotransferase: GTNG_0559.
- 2,3,4,5-Tetrahydrodipicolinate <=> (2S,4S)-4-Hydroxy-2,3,4,5-tetrahydrodipicolinate. 2,3,4,5-Tetrahydrodipicolinate + NAD+ + H2O <=> (2S,4S)-4-Hydroxy-2,3,4,5-tetrahydrodipicolinate + NADH + H+ (R04198, EC 1.17.1.8). Catalysed by 4-hydroxy-tetrahydrodipicolinate reductase: GTNG_2119.
- 2,3,4,5-Tetrahydrodipicolinate <=> (2S,4S)-4-Hydroxy-2,3,4,5-tetrahydrodipicolinate. 2,3,4,5-Tetrahydrodipicolinate + NADP+ + H2O <=> (2S,4S)-4-Hydroxy-2,3,4,5-tetrahydrodipicolinate + NADPH + H+ (R04199, EC 1.17.1.8). Catalysed by 4-hydroxy-tetrahydrodipicolinate reductase: GTNG_2119.
- 2,3,4,5-Tetrahydrodipicolinate <=> N-Succinyl-2-L-amino-6-oxoheptanedioate. Succinyl-CoA + 2,3,4,5-Tetrahydrodipicolinate + H2O <=> CoA + N-Succinyl-2-L-amino-6-oxoheptanedioate (R04365, EC 2.3.1.117). Catalysed by 2,3,4,5-tetrahydropyridine-2,6-dicarboxylate N-succinyltransferase: GTNG_0911.
- N-Succinyl-LL-2,6-diaminoheptanedioate <=> N-Succinyl-2-L-amino-6-oxoheptanedioate. N-Succinyl-LL-2,6-diaminoheptanedioate + 2-Oxoglutarate <=> N-Succinyl-2-L-amino-6-oxoheptanedioate + L-Glutamate (R04475, EC 2.6.1.17). Catalysed by acetylornithine/N-succinyldiaminopimelate aminotransferase: GTNG_0673.
- Chloroacetaldehyde <=> Chloroacetic acid. Chloroacetaldehyde + NAD+ + H2O <=> Chloroacetic acid + NADH + H+ (R05286, EC 1.2.1.3). Catalysed by aldehyde dehydrogenase (NAD+): GTNG_0293, paaZ.
- trans-3-Chloroallyl aldehyde <=> trans-3-Chloroacrylic acid. trans-3-Chloroallyl aldehyde + H2O <=> trans-3-Chloroacrylic acid + 2 H+ (R05237, EC 1.2.1.3). Catalysed by aldehyde dehydrogenase (NAD+): GTNG_0293, paaZ.
- cis-3-Chloroallyl aldehyde <=> cis-3-Chloroacrylic acid. cis-3-Chloroallyl aldehyde + H2O <=> cis-3-Chloroacrylic acid + 2 H+ (R05238, EC 1.2.1.3). Catalysed by aldehyde dehydrogenase (NAD+): GTNG_0293, paaZ.
- Benzoylacetyl-CoA <=> Benzoyl-CoA. Benzoylacetyl-CoA + CoA <=> Benzoyl-CoA + Acetyl-CoA (R05506, EC 2.3.1.16). Catalysed by acetyl-CoA acyltransferase: GTNG_1175, GTNG_2959.
- D-Mannonate <=> 2-Dehydro-3-deoxy-D-gluconate. D-Mannonate <=> 2-Dehydro-3-deoxy-D-gluconate + H2O (R05606, EC 4.2.1.8). Catalysed by mannonate dehydratase: uxuA (GTNG_1764).
- 2,4-Diamino-6-nitrotoluene <=> 2,4-Diamino-6-hydroxylaminotoluene (R08034, EC 1.2.7.1). Catalysed by pyruvate ferredoxin oxidoreductase alpha subunit: porA; pyruvate ferredoxin oxidoreductase gamma subunit: porG.
- 1D-chiro-Inositol <=> 1-Keto-D-chiro-inositol. 1D-chiro-Inositol + NAD+ <=> 1-Keto-D-chiro-inositol + NADH + H+ (R09951, EC 1.1.1.369). Catalysed by myo-inositol 2-dehydrogenase / D-chiro-inositol 1-dehydrogenase: GTNG_1811, GTNG_1817.
- scyllo-Inositol <=> 2,4,6/3,5-Pentahydroxycyclohexanone. scyllo-Inositol + NADP+ <=> 2,4,6/3,5-Pentahydroxycyclohexanone + NADPH + H+ (R09954, EC 1.1.1.-). Catalysed by scyllo-inositol 2-dehydrogenase (NADP+): GTNG_3141.
- Methanesulfonic acid <=> Sulfite. Methanesulfonic acid + Reduced FMN + Oxygen <=> FMN + Sulfite + H2O + Formaldehyde (R10206, EC 1.14.14.34, 1.14.14.5). Catalysed by FMN reductase: GTNG_2607; alkanesulfonate monooxygenase: GTNG_2606.
- 3,24-Dioxocholest-4-en-26-oyl-CoA <=> 3-Oxochol-4-en-24-oyl-CoA. 3,24-Dioxocholest-4-en-26-oyl-CoA + CoA <=> 3-Oxochol-4-en-24-oyl-CoA + Propanoyl-CoA (R13467, EC 2.3.1.16). Catalysed by acetyl-CoA acyltransferase: GTNG_1175, GTNG_2959.
- 3,22-Dioxochol-4-en-24-oyl-CoA <=> 3-Oxopregnene-20-carboxyl-CoA. 3,22-Dioxochol-4-en-24-oyl-CoA + CoA <=> 3-Oxopregnene-20-carboxyl-CoA + Acetyl-CoA (R13471, EC 2.3.1.16). Catalysed by acetyl-CoA acyltransferase: GTNG_1175, GTNG_2959.
- 3-[(3aS,4S,5R,7aS)-5-Hydroxy-7a-methyl-1-oxooctahydro-1H-inden-4-yl]-3-oxopropanoyl-CoA <=> (3aS,4S,5R,7aS)-5-Hydroxy-7a-methyl-1-oxooctahydro-1H-indene-4-carboxyl-CoA + Acetyl-CoA. 3-[(3aS,4S,5R,7aS)-5-Hydroxy-7a-methyl-1-oxooctahydro-1H-inden-4-yl]-3-oxopropanoyl-CoA + CoA <=> (3aS,4S,5R,7aS)-5-Hydroxy-7a-methyl-1-oxooctahydro-1H-indene-4-carboxyl-CoA + Acetyl-CoA (R13479, EC 2.3.1.16). Catalysed by acetyl-CoA acyltransferase: GTNG_1175, GTNG_2959.
- 9-Carboxy-6-methyl-3,7-dioxononanoyl-CoA <=> 7-Carboxy-4-methyl-5-oxoheptanoyl-CoA. 9-Carboxy-6-methyl-3,7-dioxononanoyl-CoA + CoA <=> 7-Carboxy-4-methyl-5-oxoheptanoyl-CoA + Acetyl-CoA (R13483, EC 2.3.1.16). Catalysed by acetyl-CoA acyltransferase: GTNG_1175, GTNG_2959.

Modules complete in this genome
- Formaldehyde assimilation, ribulose monophosphate pathway (M00345)
- Pentose phosphate pathway, non-oxidative phase, fructose-6P => ribose-5P (M00007)
- Assimilatory sulfate reduction, sulfate => H2S (M00176)
- Phosphate acetyltransferase-acetate kinase pathway, acetyl-CoA => acetate (M00579)

Related pathways
- Glycolysis / Gluconeogenesis; Citrate cycle (TCA cycle); Pentose phosphate pathway; Fructose and mannose metabolism; Ascorbate and aldarate metabolism; Purine metabolism; Glycine, serine and threonine metabolism; Lysine biosynthesis; Lysine degradation; Tyrosine metabolism; Phenylalanine metabolism; Benzoate degradation; Inositol phosphate metabolism; Pyruvate metabolism; Dioxin degradation; Xylene degradation; Chloroalkane and chloroalkene degradation; Aminobenzoate degradation; Glyoxylate and dicarboxylate metabolism; Methane metabolism; Carbon fixation by Calvin cycle; Other carbon fixation pathways; Vitamin B6 metabolism; Nicotinate and nicotinamide metabolism; Pinene, camphor and geraniol degradation; Nitrogen metabolism; Sulfur metabolism; Caprolactam degradation
